Folate Metabolism in an organism or community that the file does not name
Subsystem of SRR9205560.asm1 (Gibbons-Lab/2021_microbiome_course_data), a genome-scale metabolic model of an organism or community that the file does not name. It holds 18 reactions and 19 genes.
The model file names no subsystems; reactions are grouped by the subsystem or pathway that their identifiers have in BiGG, VMH, KEGG or MetaCyc, so a group may be only a fragment of its pathway.

- 2-Amino-4-hydroxy-6-(erythro-1,2,3-trihydroxypropyl)dihydropteridine triphosphate + 3 H2O → Dihydroneopterin + 2 H+ + 3 Phosphate in the cytosol. Alkaline phosphatase  Dihydroneopterin (EC 3.1.3.1), encoded by k141_125_350.
- Folate + NADPH + H+ → 7,8-Dihydrofolate + NADP+ in the cytosol. Folate reductase (EC 1.5.1.3), encoded by k141_80_106.
- 5-Formiminotetrahydrofolate + 2 H+ → 5,10-Methenyltetrahydrofolate + Ammonium in the cytosol. Formimidoyltransferase cyclodeaminase reversible (EC 4.3.1.4), encoded by k141_118_16.
- H2O + 5,10-Methenyltetrahydrofolate ⇌ 10-Formyltetrahydrofolate + H+ in the cytosol. Methenyltetrahydrofolate cyclohydrolase (EC 1.5.1.15, 3.5.4.9), encoded by k141_118_14 or k141_137_344 or k141_166_140.
- 10-Formyltetrahydrofolate + H2O → Formate + H+ + 5,6,7,8-Tetrahydrofolate in the cytosol. Formyltetrahydrofolate deformylase (EC 3.5.1.10), encoded by k141_85_26.
- ATP + Formate + 5,6,7,8-Tetrahydrofolate → 10-Formyltetrahydrofolate + ADP + Phosphate in the cytosol. Formate-tetrahydrofolate ligase (EC 6.3.4.3), encoded by k141_137_344 or k141_166_140.
- Glycine + NAD+ + 5,6,7,8-Tetrahydrofolate → CO2 + 5,10-Methylenetetrahydrofolate + NADH + Ammonium in the cytosol. Glycine Cleavage System (EC 1.4.4.2, 1.8.1.4, 2.1.2.10), encoded by k141_156_80 or (k141_156_202 and k141_156_80 and k141_190_274 and k141_96_99).
- 5,10-Methylenetetrahydrofolate + NADP+ ⇌ 5,10-Methenyltetrahydrofolate + NADPH in the cytosol. Methylenetetrahydrofolate dehydrogenase (NADP) (EC 1.5.1.5), encoded by k141_137_344 or k141_166_140.
- H2O + 5,10-Methenyltetrahydrofolate → 10-Formyltetrahydrofolate + H+ in the cytosol. Methenyltetrahydrofolate cyclohydrolase (EC 1.5.1.15, 3.5.4.9), encoded by k141_166_140.
- H2O + 5,10-Methenyltetrahydrofolate → 5-Formyltetrahydrofolate + H+ in the cytosol. Tetrahydrofolate aminomethyltransferase (EC 2.1.2.10), encoded by k141_137_345.
- 5-Formyltetrahydrofolate + H+ → H2O + 5,10-Methenyltetrahydrofolate in the cytosol. Aminomethyltransferase (EC 2.1.2.10), encoded by k141_96_99.
- 5-Formyltetrahydrofolate + ATP → ADP + 5,10-Methenyltetrahydrofolate + Phosphate in the cytosol. 5 formethyltetrahydrofolate cyclo ligase (EC 6.3.3.2), encoded by k141_35_43.
- 5-Formyltetrahydrofolate + L-Glutamate → N-Formyl-L-glutamate + 5,6,7,8-Tetrahydrofolate in the cytosol. 5-Formyltetrahydrofolate (EC 2.1.2.5), encoded by k141_118_16.
- 5,10-Methylenetetrahydrofolate + NAD+ → 5,10-Methenyltetrahydrofolate + NADH in the cytosol. Methylenetetrahydrofolate dehydrogenase  NAD (EC 1.5.1.15), encoded by k141_166_140 or k141_8_5.
- 2 H+ + 5,10-Methylenetetrahydrofolate + NADH → 5-Methyltetrahydrofolate + NAD+ in the cytosol. 5,10-methylenetetrahydrofolate reductase (NADH) (EC 1.5.1.20), encoded by k141_121_29.
- 2 H+ + 5,10-Methylenetetrahydrofolate + NADPH → 5-Methyltetrahydrofolate + NADP+ in the cytosol. 5 10 methylenetetrahydrofolatereductase  NADPH (EC 1.5.1.20), encoded by k141_121_29 or k141_60_5.
- 2 Amino 4 hydroxy 6 hydroxymethyl 7 8 dihydropteridine + ATP → 2 Amino 4 hydroxy 6 hydroxymethyl 7 8 dihydropteridine diphosphate + AMP + H+ in the cytosol. 2-amino-4-hydroxy-6-hydroxymethyldihydropteridine diphosphokinase, encoded by k141_125_294 or k141_156_227 or k141_63_234.
- 2 Amino 4 hydroxy 6 hydroxymethyl 7 8 dihydropteridine diphosphate + 4-Aminobenzoate → Dihydropteroate + Diphosphate in the cytosol. Dihydropteroate synthase (EC 2.5.1.15), encoded by k141_125_294.